Shigella_dysenteriae_M131649_SEED_model (yw595/SEED): MLST
Organism: Shigella dysenteriae M131649
5 reactions and 5 genes.

reaction | equation | compartment | EC | gene rule | PMID
Acetyl-CoA:orthophosphate acetyltransferase | Phosphate + Acetyl-CoA + H+ <=> CoA + Acetylphosphate | cytosol | 2.3.1.8 | peg.498 | -
ATP:(d)GMP phosphotransferase | ATP + dGMP <=> ADP + dGDP | cytosol | 2.7.4.8 | (peg.3214) or (peg.3636) | -
ATP:(d)GMP phosphotransferase | ATP + GMP <=> ADP + GDP | cytosol | 2.7.4.8 | (peg.3214) or (peg.3636) | -
D-Glyceraldehyde-3-phosphate ketol-isomerase | Glyceraldehyde3-phosphate <=> Glycerone-phosphate | cytosol | 5.3.1.1 | peg.3973 | -
ATP:carbamate phosphotransferase | ATP + CO2 + NH3 <=> ADP + H+ + Carbamoylphosphate | cytosol | 2.7.2.2 | peg.4595 | -

Genes: peg.498, peg.3214, peg.3636, peg.3973, peg.4595